Glycine, serine and threonine metabolism in Ignavibacterium album (strain DSM 19864 / JCM 16511 / NBRC 101810 / Mat9-16)
Subsystem of Path2Models BMID000000142099, a genome-scale metabolic model of Ignavibacterium album (strain DSM 19864 / JCM 16511 / NBRC 101810 / Mat9-16). It holds 18 reactions and 19 genes.
The model assigns no subsystems; reactions are grouped by the KEGG pathway of their KEGG reaction, so a group may be only a fragment of its pathway. Arrows are two-way because the pipeline did not curate directions.

1. L-serine hydro-lyase (adding homocysteine; L-cystathionine-forming) (MNXR1363_i), EC 4.2.1.22
   H2O + L-cystathionine dizwitterion <-> homocysteine zwitterion + L-serine  (intracellular)
   Genes: IALB_2142
   KEGG R01290

2. Trimethylaminoacetate:L-homosysteine S-methyltransferase (MNXR949_i), EC 2.1.1.5
   homocysteine zwitterion + betaine <-> N,N-dimethylglycine zwitterion + L-methionine zwitterion  (intracellular)
   Genes: IALB_1526 or IALB_3192
   KEGG R02821

3. 5,10-Methylenetetrahydrofolate:glycine hydroxymethyltransferase (MNXR2619_i), EC 2.1.2.1
   (6R)-5,10-methylenetetrahydrofolate + H2O + glycine <-> L-serine + (6S)-5,6,7,8-tetrahydrofolate  (intracellular)
   Genes: IALB_1457 or IALB_0647
   KEGG R00945

4. CDP-diacylglycerol:L-serine 3-phosphatidyltransferase (MNXR58187_i), EC 2.7.8.8
   H(+) + CMP + 3-sn-phosphatidyl-L-serine <-> a CDP-diacylglycerol + L-serine  (intracellular)
   Genes: IALB_2095
   KEGG R01800

5. L-serine hydro-lyase [adding 1-C-(indol-3-yl)glycerol 3-phosphate; L-tryptophan and glyceraldehyde-3-phosphate-forming] (MNXR5139_i), EC 4.2.1.20
   H2O + D-glyceraldehyde 3-phosphate + L-tryptophan zwitterion <-> L-serine + (1S,2R)-1-C-(indol-3-yl)glycerol 3-phosphate(2-)  (intracellular)
   Genes: IALB_2394 or IALB_2395
   KEGG R02722

6. L-serine hydro-lyase (adding hydrogen sulfide, L-cysteine-forming) (MNXR35532_i), EC 4.2.1.22, 4.4.1.1
   H2O + L-cysteine zwitterion <-> H(+) + L-serine + hydrogen sulfide  (intracellular)
   Genes: IALB_2142
   KEGG R00891

7. L-Serine:glyoxylate aminotransferase (MNXR5465_i), EC 2.6.1.45
   L-serine + glyoxylate <-> glycine + 3-hydroxypyruvate  (intracellular)
   Genes: IALB_1457
   KEGG R00588

8. L-Allothreonine acetaldehyde-lyase (MNXR5056_i), EC 4.1.2.48, 4.1.2.49, 4.1.2.5
   glycine + acetaldehyde <-> L-allothreonine zwitterion  (intracellular)
   Genes: IALB_2259
   KEGG R06171

9. L-threonine acetaldehyde-lyase (glycine-forming) (MNXR5055_i), EC 4.1.2.48, 4.1.2.5
   glycine + acetaldehyde <-> L-threonine zwitterion  (intracellular)
   Genes: IALB_2259
   KEGG R00751

10. L-threonine:NAD+ oxidoreductase (MNXR5057_i), EC 1.1.1.103
   2 H(+) + NADH(2-) + L-2-amino-3-oxobutanoate <-> L-threonine zwitterion + NAD(+)  (intracellular)
   Genes: IALB_2734
   KEGG R01465

11. 3-Phospho-D-glycerate:NAD+ 2-oxidoreductase (MNXR4184_i), EC 1.1.1.95
   H(+) + NADH(2-) + 3-phospho-hydroxypyruvate <-> 3-phospho-D-glycerate + NAD(+)  (intracellular)
   Genes: IALB_0755 or IALB_0782
   KEGG R01513

12. 2-Phospho-D-glycerate 2,3-phosphomutase (MNXR4195_i), EC 5.4.2.1, 5.4.2.4
   3-phospho-D-glycerate <-> 2-phospho-D-glycerate  (intracellular)
   Genes: IALB_2926
   KEGG R01518

13. ATP:(R)-glycerate 3-phosphotransferase (MNXR2756_i), EC 2.7.1.31
   H(+) + 3-phospho-D-glycerate + ADP <-> D-glycerate + ATP  (intracellular)
   Genes: IALB_1266
   KEGG R01514

14. dihydrolipoylprotein:NAD+ oxidoreductase (MNXR2572_i), EC 1.8.1.4
   H(+) + NADH(2-) + lipoylprotein <-> dihydrolipoylprotein + NAD(+)  (intracellular)
   Genes: IALB_1654 or IALB_2982
   KEGG R03815

15. S-aminomethyldihydrolipoylprotein:(6S)-tetrahydrofolate aminomethyltransferase (ammonia-forming) (MNXR55550_i), EC 2.1.2.10
   NH4(+) + dihydrolipoylprotein + (6R)-5,10-methylenetetrahydrofolate <-> (6S)-5,6,7,8-tetrahydrofolate + S(8)-aminomethyldihydrolipoylprotein  (intracellular)
   Genes: IALB_0647 or IALB_1457
   KEGG R04125

16. glycine:lipoylprotein oxidoreductase (decarboxylating and acceptor-aminomethylating) (MNXR55549_i), EC 1.4.4.2
   CO(2) + S(8)-aminomethyldihydrolipoylprotein <-> glycine + lipoylprotein  (intracellular)
   Genes: IALB_1986
   KEGG R03425

17. Acetyl-CoA:glycine C-acetyltransferase (MNXR2743_i), EC 2.3.1.29, 2.3.1.37
   H(+) + CoA + L-2-amino-3-oxobutanoate <-> acetyl-CoA(4-) + glycine  (intracellular)
   Genes: IALB_2740
   KEGG R00371

18. 3-Phosphoserine:2-oxoglutarate aminotransferase (MNXR32268_i), EC 2.6.1.52
   2-oxoglutarate + O-phospho-L-serine <-> 3-phospho-hydroxypyruvate + L-glutamate  (intracellular)
   Genes: IALB_0155
   KEGG R04173